A KEGG organism pathway
Organism: Stenotrophomonas sp. MYb57 (Prokaryotes > Bacteria > other Gammaproteobacteria > Stenotrophomonas)
Projected from a reference pathway through KEGG orthologs, so not all of it need apply to this organism.

Reactions
* Gangliotriaosylceramide-II3 sulfate => Lactosylceramide sulfate. Gangliotriaosylceramide-II3 sulfate + H2O <=> Lactosylceramide sulfate + N-Acetyl-D-galactosamine (R12963, EC 3.2.1.52). Catalysed by hexosaminidase: CLM74_18025.
* Globoside => alpha-D-Galactosyl-(1->4)-beta-D-galactosyl-(1->4)-beta-D-glucosyl-(1<->1)-ceramide. alpha-D-Galactosyl-(1->4)-beta-D-galactosyl-(1->4)-beta-D-glucosyl-(1<->1)-ceramide + N-Acetyl-D-galactosamine <=> Globoside + H2O (R04184, EC 3.2.1.52). Catalysed by hexosaminidase: CLM74_18025.
* N-Acetyl-D-galactosaminyl-(N-acetylneuraminyl)-D-galactosyl-D-glucosylceramide => GM3. N-Acetyl-D-galactosaminyl-(N-acetylneuraminyl)-D-galactosyl-D-glucosylceramide + H2O <=> GM3 + N-Acetyl-D-galactosamine (R04586, EC 3.2.1.52). Catalysed by hexosaminidase: CLM74_18025.
* GA2 => Lactosylceramide. GA2 + H2O <=> Lactosylceramide + N-Acetyl-D-galactosamine (R03492, EC 3.2.1.52). Catalysed by hexosaminidase: CLM74_18025.

Name of this pathway: Sphingolipid metabolism - Stenotrophomonas sp. MYb57
KEGG pathway stem00600
Class: Metabolism > Lipid metabolism
